Pyrimidine synthesis in an organism or community that the file does not name
Subsystem of Milne2011 - Genome-scale metabolic network of Clostridium beijerinckii (iCB925) (PhysiCelldFBA/PhysiCelldFBA), a genome-scale metabolic model of an organism or community that the file does not name. It holds 6 reactions and 3 genes.
The model file names no subsystems; reactions are grouped by the subsystem or pathway that their identifiers have in BiGG, VMH, KEGG or MetaCyc, so a group may be only a fragment of its pathway.

1. URIK4
   uri + utp -> h + udp + ump  (cytoplasm)
   Genes: Cbei_2856 or Cbei_4512

2. URIK5
   datp + uri -> dadp + h + ump  (cytoplasm)
   Genes: Cbei_2856 or Cbei_4512

3. URIK6
   dttp + uri -> dtdp + h + ump  (cytoplasm)
   Genes: Cbei_2856 or Cbei_4512

4. URIK7
   dctp + uri -> dcdp + h + ump  (cytoplasm)
   Genes: Cbei_2856 or Cbei_4512

5. URIK8
   dutp + uri -> dudp + h + ump  (cytoplasm)
   Genes: Cbei_2856 or Cbei_4512

6. URIK9
   dgtp + uri -> dgdp + h + ump  (cytoplasm)
   Genes: Cbei_1559 or Cbei_2856 or Cbei_4512